CoA synthesis in Neisseria mucosa ATCC 25996
Subsystem of AGORA2 Neisseria mucosa ATCC 25996, a genome-scale metabolic model of Neisseria mucosa ATCC 25996, version 2.01. It holds 12 reactions and 12 genes.
Reactions are grouped by the subsystem they have in other AGORA2 strains.

1. acyl-carrier protein synthase, EC 2.7.8.7
   apoprotein + CoA → acyl carrier protein + H+ + adenosine 3,5-bismonophosphate(4-)  (cytoplasm)
   Genes: g.2185.peg.1947
   MetaNetX MNXR81542

2. ATP:Pantothenate 4-Phosphotransferase, EC 2.7.1.33
   ATP + pantetheine ⇌ ADP + H+ + Pantetheine 4-phosphate  (cytoplasm)
   Genes: 546266.6.2155_9.peg
   MetaNetX MNXR5843

3. Phosphopantetheine Adenylyltransferase (Ec 2.7.7.3)
   ATP + H+ + Pantetheine 4-phosphate → Dephospho-CoA + Diphosphate  (cytoplasm)
   Genes: 546266.6.523_15.peg
   MetaNetX MNXR4514

4. Dephospho Coenzyme A Kinase, EC 2.7.1.24
   ATP + Dephospho-CoA → ADP + CoA + H+  (cytoplasm)
   Genes: 546266.6.303_12.peg
   Rhea 18248; KEGG R00130; MetaNetX MNXR97762

5. 2 dehydropantoate formaldehyde lyase 3 methyl 2 oxobutanoate forming
   2-Dehydropantoate ⇌ 3-methyl-2-oxobutanoate + formaldehyde  (cytoplasm)
   Genes: g.2185.peg.2175
   MetaNetX MNXR7147

6. 3-methyl-2-oxobutanoate hydroxymethyltransferase, EC 2.1.2.11
   3-methyl-2-oxobutanoate + H2O + 5,10-Methylenetetrahydrofolate → 2-Dehydropantoate + 5,6,7,8-Tetrahydrofolate  (cytoplasm)
   Genes: 546266.6.900.peg
   MetaNetX MNXR3626

7. 2 dehydropantoate 2 reductase, EC 1.1.1.169
   2-Dehydropantoate + H+ + NADPH ⇌ NADP+ + (R)-Pantoate  (cytoplasm)
   Genes: g.2185.peg.1930
   MetaNetX MNXR1788

8. pantothenate synthase, EC 6.3.2.1
   beta-alanine + ATP + (R)-Pantoate → AMP + H+ + (R)-Pantothenate + Diphosphate  (cytoplasm)
   Genes: 546266.6.898.peg
   MetaNetX MNXR4088

9. Pantothenate Kinase, EC 2.7.1.33
   ATP + (R)-Pantothenate → D-4-Phosphopantothenate + ADP + H+  (cytoplasm)
   Genes: 546266.6.2155_9.peg
   Rhea 16376; KEGG R03018; MetaNetX MNXR103050

10. Phosphopantothenate-Cysteine Ligase, EC 6.3.2.-, 6.3.2.5
   D-4-Phosphopantothenate + ATP + L-cysteine → N-((R)-4-Phosphopantothenoyl)-L-cysteine + AMP + H+ + Diphosphate  (cytoplasm)
   Genes: 546266.6.peg.281 or 546266.6.peg.282
   Rhea 25159; KEGG R04230; MetaNetX MNXR103120

11. Phosphopantothenoylcysteine Decarboxylase, EC 4.1.1.36
   N-((R)-4-Phosphopantothenoyl)-L-cysteine + H+ → CO2 + Pantetheine 4-phosphate  (cytoplasm)
   Genes: 546266.6.281.peg or 546266.6.282.peg
   Rhea 16796; KEGG R03269; MetaNetX MNXR103098

12. (R)-4-Phosphopantothenate:L-Cysteine Ligase Ec:6.3.2.5
   D-4-Phosphopantothenate + CTP + L-cysteine → N-((R)-4-Phosphopantothenoyl)-L-cysteine + CMP + H+ + Diphosphate  (cytoplasm)
   Genes: 546266.6.281.peg or 546266.6.282.peg
   MetaNetX MNXR4400

Genes: g.2185.peg.2175, g.2185.peg.1947, 546266.6.303_12.peg, g.2185.peg.1930, 546266.6.900.peg, 546266.6.898.peg, 546266.6.2155_9.peg, 546266.6.281.peg, 546266.6.282.peg, 546266.6.peg.281, 546266.6.peg.282, 546266.6.523_15.peg